Histidine metabolism in Homo sapiens
Subsystem of blankName (QuantitativeBiology/ai-hackathon-humangem), a genome-scale metabolic model of Homo sapiens. It holds 20 reactions and 56 genes.

reaction | equation | compartment | EC | gene rule | PMID
MAR04426 | acetylcarnosine + CoA + H+ <=> acetyl-CoA + carnosine | cytosol | 2.3.1.88 | NAA10 or NAA60 or NAA30 or NAA11 or NAA15 or NAA20 | 9916263, 11390029, 1127438
MAR05338 | acetyl-CoA + S-[2-carboxy-1-(1H-imidazol-4-yl)ethyl]-L-cysteine => CoA + H+ + N-acetyl-S-[2-carboxy-1-(1H-imidazol-4-yl)ethyl]-L-cysteine | cytosol | 2.3.1.199 | ELOVL5 or ELOVL1 or ELOVL4 or ELOVL3 or ELOVL7 or ELOVL6 or ELOVL2 | 8898873, 11669511
MAR05339 | H2O + N-acetyl-S-[2-carboxy-1-(1H-imidazol-4-yl)ethyl]-L-cysteine <=> acetate + S-[2-carboxy-1-(1H-imidazol-4-yl)ethyl]-L-cysteine | cytosol | 3.5.1.- | SIRT2 or SIRT6 or ACER3 or SIRT1 or SIRT5 or OARD1 or ACY3 or MACROD1 or NAAA or SIRT3 or NTAQ1 or NTAN1 or MACROD2 or SIRT7 | 11669511, 8898873
MAR05336 | 2 H2O + S-[2-carboxy-1-(1H-imidazol-4-yl)ethyl]glutathione <=> glutamate + glycine + S-[2-carboxy-1-(1H-imidazol-4-yl)ethyl]-L-cysteine | cytosol | 3.5.1.- | SIRT2 or SIRT6 or ACER3 or SIRT1 or SIRT5 or OARD1 or ACY3 or MACROD1 or NAAA or SIRT3 or NTAQ1 or NTAN1 or MACROD2 or SIRT7 | -
5-Formiminotetrahydrofolate:L-glutamate N-formiminotransferase | 5-formiminotetrahydrofolate + glutamate <=> H+ + N-formimino-L-glutamate + THF | cytosol | 2.1.2.5 | FTCD | 10773664, 13672973, 14697341, 15272307, 7050870, 9677387
MAR05340 | H2O + S-[2-carboxy-1-(1H-imidazol-4-yl)ethyl]-L-cysteine => NH4+ + S-[2-carboxy-1-(1H-imidazol-4-yl)ethyl]-3-thiolactate | cytosol | 3.5.1.- | SIRT2 or SIRT6 or ACER3 or SIRT1 or SIRT5 or OARD1 or ACY3 or MACROD1 or NAAA or SIRT3 or NTAQ1 or NTAN1 or MACROD2 or SIRT7 | 11669511
Imidazole acetaldehyde:NAD+ oxidoreductase | H2O + imidazole-4-acetaldehyde + NAD+ => 2 H+ + imidazole-4-acetate + NADH | mitochondria | 1.2.1.4, 1.2.1.5 | ALDH2 or ALDH1B1 or ALDH7A1 | -
Formation of homocarnosine | 4-aminobutyrate + ATP + histidine => AMP + H+ + homocarnosine + PPi | cytosol | 6.3.2.11 | CARNS1 | 448355, 487087
Hydrolysis of homocarnosine | H2O + homocarnosine => 4-aminobutyrate + histidine | cytosol | 3.4.13.18, 3.4.13.20 | CNDP2 or CNDP1 | 2334521, 4026801
L-histidine carboxy-lyase (histamine-forming) | H+ + histidine => CO2 + histamine | cytosol | 4.1.1.22, 4.1.1.28 | DDC or HDC | 11513473, 6778871
S-Adenosyl-L-methionine:histamine N-tele-methyltransferase | histamine + SAM => H+ + N-methylhistamine + SAH | cytosol | 2.1.1.8 | HNMT | -
N-methylhistamine:oxygen oxidoreductase (deaminating) | H2O + N-methylhistamine + O2 => H+ + H2O2 + methylimidazole-acetaldehyde + NH3 | cytosol | 1.4.3.4 | AOC1 or MAOB or AOC3 or AOC2 or MAOA | -
3-Methylimidazole acetaldehyde:NAD+ oxidoreductase | H2O + methylimidazole-acetaldehyde + NAD+ => 2 H+ + methylimidazoleacetic acid + NADH | cytosol | 1.2.1.5 | ALDH3B1 or ALDH3A1 or ALDH3B2 or ALDH1A3 | -
1H-Imidazole-4-ethanamine:oxygen oxidoreductase (deaminating) (copper-containing) | H2O + histamine + O2 => H+ + H2O2 + imidazole-4-acetaldehyde + NH3 | cytosol | 1.4.3.6, 1.4.3.21, 1.4.3.22 | AOC1 or AOC3 or AOC2 | -
Imidazole acetaldehyde:NAD+ oxidoreductase | H2O + imidazole-4-acetaldehyde + NAD+ => 2 H+ + imidazole-4-acetate + NADH | cytosol | 1.2.1.3 | ALDH3A2 or ALDH2 or ALDH1B1 or ALDH9A1 or ALDH7A1 | -
L-histidine ammonia-lyase (urocanate-forming) | histidine => H+ + NH3 + urocanate | cytosol | 4.3.1.3 | HAL | 9432011
4,5-Dihydro-4-oxo-5-imidazolepropanoate hydro-lyase | H2O + urocanate => 4-imidazolone-5-propanoate | cytosol | 4.2.1.49 | UROC1 | 14702039
4-imidazolone-5-propanoate amidohydrolase | 4-imidazolone-5-propanoate + H2O => H+ + N-formimino-L-glutamate | cytosol | 3.5.2.7 | AMDHD1 | 13739526, 13914653
MAR05337 | GSH + urocanate <=> S-[2-carboxy-1-(1H-imidazol-4-yl)ethyl]glutathione | cytosol | 2.5.1.- | COX10 or ARID4B or DHDDS or UBIAD1 or TYW2 | 11669511
Formation of Methyl-Histidine | histidine + SAM <=> H+ + SAH + 3-Methylhistidine | cytosol | 2.1.1.- | - | 21962087

Genes: CARNS1, CNDP2, CNDP1, NAA10, NAA60, NAA30, NAA11, NAA15, NAA20, DDC, HDC, HNMT, AOC1, MAOB, AOC3, AOC2, MAOA, ALDH3B1, ALDH3A1, ALDH3B2, ALDH1A3, HAL, FTCD, AMDHD1, UROC1, SIRT2, SIRT6, ACER3, SIRT1, SIRT5, OARD1, ACY3, MACROD1, NAAA, SIRT3, NTAQ1, NTAN1, MACROD2, SIRT7, COX10, ARID4B, DHDDS, UBIAD1, TYW2, ELOVL5, ELOVL1, ELOVL4, ELOVL3, ELOVL7, ELOVL6, ELOVL2, ALDH3A2, ALDH2, ALDH1B1, ALDH9A1, ALDH7A1